One subsystem of 820.5511 (emmamglass/PATHGENN), a genome-scale metabolic model of Bacteroides uniformis: 17 reactions and 14 genes.
The model file names no subsystems; reactions are grouped by the subsystem or pathway that their identifiers have in BiGG, VMH, KEGG or MetaCyc, so a group may be only a fragment of its pathway.
Identifiers like bun:Bun01g_20810 are KEGG genes, often of other species, which seem to stand in for this genome's matching genes.

1. RXN-6321, EC 2.1.2.10
   5-Formyltetrahydrofolate + H+ -> 5-10-Methenyltetrahydrofolate + H2O  (cytosol)
   Genes: bun:Bun01g_20810

2. N2-Formyl-N1-(5-phospho-D-ribosyl)glycinamide formyltransferase, EC 2.1.2.2
   N-Formyl-GAR + 2 H+ + Tetrahydrofolate <-> GAR + H2O + 5-10-Methenyltetrahydrofolate  (cytosol)
   Genes: bun:Bun01g_28480 or bun:Bun01g_09720

3. 5-Formiminotetrahydrofolate ammonia-lyase (cyclizing), EC 4.3.1.4
   2 H+ + 5-Formiminotetrahydrofolate <-> NH3 + 5-10-Methenyltetrahydrofolate  (cytosol)
   Genes: muc:MuYL_1012

4. Methenyltetrahydrofolate Cyclohydrolase, EC 3.5.4.9
   H+ + 10-Formyltetrahydrofolate <-> H2O + 5-10-Methenyltetrahydrofolate  (cytosol)
   Genes: bun:Bun01g_31960

5. Methylenetetrahydrofolate Dehydrogenase (Nadp+), EC 1.5.1.5
   NADPH + 5-10-Methenyltetrahydrofolate <-> NADP + 5-10-Methylenetetrahydrofolate  (cytosol)
   Genes: bun:Bun01g_31960

6. 5-Methyltetrahydrofolate:Nad+ Oxidoreductase, EC 1.5.1.20
   NADH + H+ + 5-10-Methylenetetrahydrofolate <-> 5-Methyltetrahydrofolate + NAD  (cytosol)
   Genes: bun:Bun01g_13490

7. 5,10-methylenetetrahydrofolate reductase (FADH)-(NADP), EC 1.5.1.20
   NADPH + H+ + 5-10-Methylenetetrahydrofolate <-> NADP + 5-Methyltetrahydrofolate  (cytosol)
   Genes: bun:Bun01g_13490

8. 5-Formyltetrahydrofolate:L-glutamate N-formiminotransferase, EC 2.1.2.5
   L-Glutamate + 5-Formyltetrahydrofolate -> N-Formyl-L-glutamate + H+ + Tetrahydrofolate  (cytosol)
   Genes: bun:Bun01g_11760 or muc:MuYL_1012

9. 10-Formyltetrahydrofolate:L-methionyl-tRNA N-formyltransferase, EC 2.1.2.9
   L-Methionyl-tRNA + 10-Formyltetrahydrofolate <-> N-Formylmethionyl-tRNA + H+ + Tetrahydrofolate  (cytosol)
   Genes: srb:P148_SR1C001G0826 or exm:U719_10860 or bun:Bun01g_00610

10. 5,6,7,8-Tetrahydrofolate:Nadp+ Oxidoreductase, EC 1.5.1.3
   Folate + 2 NADPH + 2 H+ <-> 2 NADP + Tetrahydrofolate  (cytosol)
   Genes: bun:Bun01g_37520

11. 5,6,7,8-tetrahydrofolate:NADP+ oxidoreductase, EC 1.5.1.3
   NADP + Tetrahydrofolate <-> NADPH + H+ + Dihydrofolate  (cytosol)
   Genes: bun:Bun01g_37520

12. Dihydrofolate:NAD+ oxidoreductase, EC 1.5.1.3
   NAD + Dihydrofolate <-> NADH + H+ + Folate  (cytosol)
   Genes: bun:Bun01g_37520

13. 5,6,7,8-Tetrahydrofolate:NAD+ oxidoreductase, EC 1.5.1.3
   2 NAD + Tetrahydrofolate <-> 2 NADH + 2 H+ + Folate  (cytosol)
   Genes: bun:Bun01g_37520

14. Dihydrofolate:NADP+ oxidoreductase, EC 1.5.1.3
   NADP + Dihydrofolate <-> NADPH + H+ + Folate  (cytosol)
   Genes: bun:Bun01g_37520

15. 5,6,7,8-Tetrahydrofolate:NAD+ oxidoreductase, EC 1.5.1.3
   NADH + H+ + Dihydrofolate <-> NAD + Tetrahydrofolate  (cytosol)
   Genes: bun:Bun01g_37520

16. Formate--Tetrahydrofolate Ligase, EC 6.3.4.3
   ATP + Formate + Tetrahydrofolate <-> ADP + Phosphate + 10-Formyltetrahydrofolate  (cytosol)
   Genes: bun:Bun01g_26990

17. 5-Formyltetrahydrofolate Cyclo-Ligase, EC 6.3.3.2
   ATP + 5-Formyltetrahydrofolate -> ADP + Phosphate + 5-10-Methenyltetrahydrofolate  (cytosol)
   Genes: bun:Bun01g_17170 or lpil:LIP_0154

Genes: bun:Bun01g_20810, bun:Bun01g_28480, bun:Bun01g_09720, bun:Bun01g_11760, muc:MuYL_1012, bun:Bun01g_13490, srb:P148_SR1C001G0826, exm:U719_10860, bun:Bun01g_00610, bun:Bun01g_31960, bun:Bun01g_37520, bun:Bun01g_26990, bun:Bun01g_17170, lpil:LIP_0154

Subsystem: One carbon pool by folate